Pathway: Cationic antimicrobial peptide (CAMP) resistance - Peribacillus sp. JNUCC41
KEGG pathway perj01503
Organism: Peribacillus sp. JNUCC41 (Prokaryotes > Bacteria > Bacilli > Peribacillus)
Derived from the reference map by orthology, which does not show that the pathway is active here.
Only part of this genome's gene assignments is listed here.
Class: Human Diseases > Drug resistance: antimicrobial

Genes
  JNUCC41_00610: SH3 domain-containing protein [K01448; EC 3.5.1.28]
  cwlD (JNUCC41_09855): (GenBank) N-acetylmuramoyl-L-alanine amidase CwlD [K01448; EC 3.5.1.28]
  JNUCC41_19005: N-acetylmuramoyl-L-alanine amidase [K01448; EC 3.5.1.28]
  JNUCC41_03245: L,D-transpeptidase family protein [K19236]
  JNUCC41_25615: L,D-transpeptidase [K19236]
